Model Exported from COBRA Toolbox (emilpaulitz/PCM): MetaCyc:Rubisco shunt
Organism: an organism or community that the file does not name
8 reactions and 18 genes.

1. 2-phospho-D-glycerate hydro-lyase (phosphoenolpyruvate-forming) (R00658), EC 4.2.1.11
   2-Phosphoglycerate <-> H2O, water + Phosphoenolpyruvate  (chloroplast)
   Genes: LOC100844118 or lcl_NC_016134.3_prot_XP_010238125.1_3822

2. RuBisCO (RBC_h), EC 4.1.1.39
   H2O, water + CO2, carbon dioxide + Ribulose 1,5-bisphosphate -> 2 H+, proton + 2 3-Phosphoglycerate + rubisco carboxylation/oxygenation constraint  (chloroplast)
   Genes: ((lcl_NC_011032.1_prot_YP_002000495.1_29 or lcl_NC_016133.3_prot_XP_024317467.1_3604) and At1g67090) or ((lcl_NC_011032.1_prot_YP_002000495.1_29 or lcl_NC_016133.3_prot_XP_024317467.1_3604) and At5g38410) or ((lcl_NC_011032.1_prot_YP_002000495.1_29 or lcl_NC_016133.3_prot_XP_024317467.1_3604) and At5g38420) or ((lcl_NC_011032.1_prot_YP_002000495.1_29 or lcl_NC_016133.3_prot_XP_024317467.1_3604) and At5g38430)

3. D-Fructose 6-phosphate:D-glyceraldehyde-3-phosphate glycolaldehyde transferase (R01067), EC 2.2.1.1
   D-Fructose 6-phosphate + Glyceraldehyde 3-phosphate <-> 2 H+, proton + Xylulose 5-phosphate + Erythrose 4-phosphate  (chloroplast)
   Genes: LOC100841910

4. sedoheptulose-7-phosphate:D-glyceraldehyde-3-phosphate glyceronetransferase (R08575), EC 2.2.1.2
   2 H+, proton + Glyceraldehyde 3-phosphate + Sedoheptulose 7-phosphate <-> D-Fructose 6-phosphate + Erythrose 4-phosphate  (chloroplast)
   Genes: LOC100830710 or lcl_NC_016132.3_prot_XP_003564974.1_8036 or lcl_NC_016132.3_prot_XP_024314302.1_8037

5. Pyr kinase (PyrK_h), EC 2.7.1.40
   Adenosine 5-diphosphate + Phosphoenolpyruvate + H+, proton -> Adenosine 5-triphosphate + Pyruvate  (chloroplast)
   Genes: (At1g32440 and At3g22960) or (At3g22960 and At5g52920)

6. Ru5P kinase (Ru5PK_h), EC 2.7.1.19
   Adenosine 5-triphosphate + Ribulose 5-phosphate -> Adenosine 5-diphosphate + H+, proton + Ribulose 1,5-bisphosphate  (chloroplast)
   Genes: LOC100837995 or lcl_NC_016133.3_prot_XP_003570158.1_7285

7. D-Ribulose-5-phosphate 3-epimerase (R01529), EC 5.1.3.1
   Ribulose 5-phosphate <-> Xylulose 5-phosphate  (chloroplast)

8. D-phosphoglycerate 2,3-phosphomutase (R01518), EC 5.4.2.11, 5.4.2.12
   2-Phosphoglycerate <-> 3-Phosphoglycerate  (chloroplast)
   Genes: lcl_NC_016133.3_prot_XP_003570632.1_8231